# Biosynthesis of cofactors - Streptococcus mutans NN2025 (serotype c)
KEGG pathway smc01240
Organism: Streptococcus mutans NN2025 (serotype c) (Prokaryotes > Bacteria > Bacilli > Streptococcus)
The steps and any description are KEGG's general ones. This genome's genes are matched to them by orthology.
Class: Pathway map

## Coenzyme A biosynthesis, pantothenate => CoA (module M00120, complete in this genome)
1) Pantothenate => D-4'-Phosphopantothenate. ATP + Pantothenate <=> ADP + D-4'-Phosphopantothenate (R03018, EC 2.7.1.33). Catalysed by type I pantothenate kinase: coaA (SmuNN2025_0915).
2) D-4'-Phosphopantothenate => (R)-4'-Phosphopantothenoyl-L-cysteine. CTP + D-4'-Phosphopantothenate + L-Cysteine <=> CMP + Diphosphate + (R)-4'-Phosphopantothenoyl-L-cysteine (R04231, EC 6.3.2.5). Catalysed by phosphopantothenate---cysteine ligase (CTP): SmuNN2025_0962.
3) (R)-4'-Phosphopantothenoyl-L-cysteine => Pantetheine 4'-phosphate. (R)-4'-Phosphopantothenoyl-L-cysteine <=> Pantetheine 4'-phosphate + CO2 (R03269, EC 4.1.1.36). Catalysed by phosphopantothenoylcysteine decarboxylase: dfp (SmuNN2025_0961).
4) Pantetheine 4'-phosphate => Dephospho-CoA. ATP + Pantetheine 4'-phosphate <=> Diphosphate + Dephospho-CoA (R03035, EC 2.7.7.3). Catalysed by pantetheine-phosphate adenylyltransferase: SmuNN2025_1452.
5) Dephospho-CoA => CoA. ATP + Dephospho-CoA <=> ADP + CoA (R00130, EC 2.7.1.24). Catalysed by dephospho-CoA kinase: coaE (SmuNN2025_0502).

## C1-unit interconversion, prokaryotes (module M00140, complete in this genome)
1) Tetrahydrofolate => 5,10-Methylenetetrahydrofolate. 5,10-Methylenetetrahydrofolate + Glycine + H2O <=> Tetrahydrofolate + L-Serine (R00945, EC 2.1.2.1). Catalysed by glycine hydroxymethyltransferase: glyA (SmuNN2025_0954).
2) 5,10-Methylenetetrahydrofolate <=> 5,10-Methenyltetrahydrofolate. 5,10-Methylenetetrahydrofolate + NADP+ <=> 5,10-Methenyltetrahydrofolate + NADPH (R01220, EC 1.5.1.5). Catalysed by methylenetetrahydrofolate dehydrogenase (NADP+) / methenyltetrahydrofolate cyclohydrolase: folD (SmuNN2025_1403).
3) 5,10-Methenyltetrahydrofolate <=> 10-Formyltetrahydrofolate. 5,10-Methenyltetrahydrofolate + H2O <=> 10-Formyltetrahydrofolate + H+ (R01655, EC 3.5.4.9). Catalysed by methylenetetrahydrofolate dehydrogenase (NADP+) / methenyltetrahydrofolate cyclohydrolase: folD.
4) 10-Formyltetrahydrofolate => Tetrahydrofolate. Tetrahydrofolate + Formate + ATP <=> ADP + Orthophosphate + 10-Formyltetrahydrofolate (R00943, EC 6.3.4.3). Catalysed by formate--tetrahydrofolate ligase: fthS (SmuNN2025_0963).

## De novo pyrimidine biosynthesis, glutamine (+ PRPP) => UMP (module M00051, partly present)
1) L-Glutamine => Carbamoyl phosphate. 2 ATP + L-Glutamine + HCO3- + H2O <=> 2 ADP + Orthophosphate + L-Glutamate + Carbamoyl phosphate (R00575, EC 6.3.5.5). Catalysed by carbamoyl-phosphate synthase large subunit: carB (SmuNN2025_1155); carbamoyl-phosphate synthase small subunit: pyrA (SmuNN2025_1156).
2) Carbamoyl phosphate => N-Carbamoyl-L-aspartate. Carbamoyl phosphate + L-Aspartate <=> Orthophosphate + N-Carbamoyl-L-aspartate (R01397, EC 2.1.3.2). Catalysed by aspartate carbamoyltransferase catalytic subunit: pyrB (SmuNN2025_1157).
3) N-Carbamoyl-L-aspartate => (S)-Dihydroorotate. (S)-Dihydroorotate + H2O <=> N-Carbamoyl-L-aspartate (R01993, EC 3.5.2.3). Catalysed by dihydroorotase: pyrC (SmuNN2025_0840).
4) (S)-Dihydroorotate => Orotate. (S)-Dihydroorotate + Fumarate <=> Orotate + Succinate (R01867, EC 1.3.98.1). Catalysed by dihydroorotate dehydrogenase (fumarate): pyrD (SmuNN2025_1383). Alternatively: (S)-Dihydroorotate + NAD+ <=> Orotate + H+ + NADH (R01869, EC 1.3.1.14). Catalysed by dihydroorotate dehydrogenase electron transfer subunit: pyrK (SmuNN2025_0829); dihydroorotate dehydrogenase (NAD+) catalytic subunit: pyrDB (SmuNN2025_0830).
5) Orotate + 5-Phospho-alpha-D-ribose 1-diphosphate => Orotidine 5'-phosphate. Orotidine 5'-phosphate + Diphosphate <=> Orotate + 5-Phospho-alpha-D-ribose 1-diphosphate (R01870, EC 2.4.2.10). Catalysed by orotate phosphoribosyltransferase: pyrE (SmuNN2025_0832).
6) Orotidine 5'-phosphate => UMP. Orotidine 5'-phosphate <=> UMP + CO2 (R00965, EC 4.1.1.23). Catalysed by orotidine-5'-phosphate decarboxylase: pyrF (SmuNN2025_0831).

## Pimeloyl-ACP biosynthesis, BioC-BioH pathway, malonyl-ACP => pimeloyl-ACP (module M00572, partly present)
1) Malonyl-[acyl-carrier protein] => Malonyl-[acp] methyl ester. Reaction R09543. No gene is listed for this step.
2) Malonyl-[acp] methyl ester => 3-Ketoglutaryl-[acp] methyl ester. Malonyl-[acp] methyl ester + Malonyl-[acyl-carrier protein] <=> 3-Ketoglutaryl-[acp] methyl ester + CO2 + Acyl-carrier protein (R10115, EC 2.3.1.179). Catalysed by 3-oxoacyl-[acyl-carrier-protein] synthase II: fabF (SmuNN2025_0384), SmuNN2025_1659.
3) 3-Ketoglutaryl-[acp] methyl ester => 3-Hydroxyglutaryl-[acp] methyl ester. 3-Ketoglutaryl-[acp] methyl ester + NADPH + H+ <=> 3-Hydroxyglutaryl-[acp] methyl ester + NADP+ (R10116, EC 1.1.1.100). Catalysed by 3-oxoacyl-[acyl-carrier protein] reductase: fabG (SmuNN2025_0383).
4) 3-Hydroxyglutaryl-[acp] methyl ester => Enoylglutaryl-[acp] methyl ester. 3-Hydroxyglutaryl-[acp] methyl ester <=> Enoylglutaryl-[acp] methyl ester + H2O (R10117, EC 4.2.1.59). Catalysed by 3-hydroxyacyl-[acyl-carrier-protein] dehydratase: fabZ (SmuNN2025_0386).
5) Enoylglutaryl-[acp] methyl ester => Glutaryl-[acp] methyl ester. Reaction R10118. No gene is listed for this step.
6) Glutaryl-[acp] methyl ester => 3-Ketopimeloyl-[acp] methyl ester. Glutaryl-[acp] methyl ester + Malonyl-[acyl-carrier protein] <=> 3-Ketopimeloyl-[acp] methyl ester + CO2 + Acyl-carrier protein (R10119, EC 2.3.1.179). Catalysed by 3-oxoacyl-[acyl-carrier-protein] synthase II: fabF, SmuNN2025_1659.
7) 3-Ketopimeloyl-[acp] methyl ester => 3-Hydroxypimeloyl-[acp] methyl ester. 3-Ketopimeloyl-[acp] methyl ester + NADPH + H+ <=> 3-Hydroxypimeloyl-[acp] methyl ester + NADP+ (R10120, EC 1.1.1.100). Catalysed by 3-oxoacyl-[acyl-carrier protein] reductase: fabG.
8) 3-Hydroxypimeloyl-[acp] methyl ester => Enoylpimeloyl-[acp] methyl ester. 3-Hydroxypimeloyl-[acp] methyl ester <=> Enoylpimeloyl-[acp] methyl ester + H2O (R10121, EC 4.2.1.59). Catalysed by 3-hydroxyacyl-[acyl-carrier-protein] dehydratase: fabZ.
9) Enoylpimeloyl-[acp] methyl ester => Pimeloyl-[acyl-carrier protein] methyl ester. Reaction R10122. No gene is listed for this step.
10) Pimeloyl-[acyl-carrier protein] methyl ester => Pimeloyl-[acyl-carrier protein]. Reaction R09725. No gene is listed for this step.

## Adenine ribonucleotide biosynthesis, IMP => ADP,ATP (module M00049, partly present)
1) IMP => N6-(1,2-Dicarboxyethyl)-AMP. GTP + IMP + L-Aspartate <=> GDP + Orthophosphate + N6-(1,2-Dicarboxyethyl)-AMP (R01135, EC 6.3.4.4). Catalysed by adenylosuccinate synthase: SmuNN2025_1696.
2) N6-(1,2-Dicarboxyethyl)-AMP => AMP. N6-(1,2-Dicarboxyethyl)-AMP <=> Fumarate + AMP (R01083, EC 4.3.2.2). Catalysed by adenylosuccinate lyase: purB (SmuNN2025_0048).
3) AMP => ADP. ATP + AMP <=> 2 ADP (R00127, EC 2.7.4.3). Catalysed by adenylate kinase: adk (SmuNN2025_1742).
4) ADP => ATP. Reaction R00331. No gene is listed for this step.

## Pyrimidine ribonucleotide biosynthesis, UMP => UDP/UTP,CDP/CTP (module M00052, partly present)
1) UMP <=> UDP. ATP + UMP <=> ADP + UDP (R00158, EC 2.7.4.22). Catalysed by uridylate kinase: pyrH (SmuNN2025_0490).
2) UDP <=> UTP. Reaction R00156. No gene is listed for this step.
3) UTP => CTP. ATP + UTP + Ammonia <=> ADP + Orthophosphate + CTP (R00571, EC 6.3.4.2). Catalysed by CTP synthase: pyrG (SmuNN2025_0089). Alternatively: ATP + UTP + L-Glutamine + H2O <=> ADP + Orthophosphate + CTP + L-Glutamate (R00573, EC 6.3.4.2). Catalysed by CTP synthase: pyrG.
4) CTP <=> CDP. Reaction R00570. No gene is listed for this step.

## Glutathione biosynthesis, glutamate => glutathione (module M00118, partly present)
1) L-Glutamate => gamma-L-Glutamyl-L-cysteine. ATP + L-Glutamate + L-Cysteine <=> ADP + Orthophosphate + gamma-L-Glutamyl-L-cysteine (R00894, EC 6.3.2.2). Catalysed by glutamate---cysteine ligase: SmuNN2025_1697.
2) gamma-L-Glutamyl-L-cysteine => Glutathione. ATP + gamma-L-Glutamyl-L-cysteine + Glycine <=> ADP + Orthophosphate + Glutathione (R00497, EC 6.3.2.3). Catalysed by glutamate---cysteine ligase / glutathione synthase: SmuNN2025_1697.

## Further reactions
L-Glutamate => L-Glutamyl-tRNA(Glu). tRNA(Glu) + L-Glutamate + ATP <=> L-Glutamyl-tRNA(Glu) + Diphosphate + AMP (R05578, EC 6.1.1.24). Catalysed by nondiscriminating glutamyl-tRNA synthetase: gltX (SmuNN2025_1620).
Protoporphyrin => Heme. Protoporphyrin + Fe2+ <=> Heme + 2 H+ (R00310, EC 4.98.1.1). Catalysed by protoporphyrin/coproporphyrin ferrochelatase: hemG (SmuNN2025_1805).
5-Amino-6-(5'-phospho-D-ribitylamino)uracil => 5-Amino-6-(1-D-ribitylamino)uracil. 5-Amino-6-(5'-phospho-D-ribitylamino)uracil + H2O <=> 5-Amino-6-(1-D-ribitylamino)uracil + Orthophosphate (R07280, EC 3.1.3.104). Catalysed by 5-amino-6-(5-phospho-D-ribitylamino)uracil phosphatase: SmuNN2025_1554.
Riboflavin => FMN. ATP + Riboflavin <=> ADP + FMN (R00549, EC 2.7.1.26). Catalysed by riboflavin kinase / FMN adenylyltransferase: SmuNN2025_0900.
FMN => FAD. ATP + FMN <=> Diphosphate + FAD (R00161, EC 2.7.7.2). Catalysed by riboflavin kinase / FMN adenylyltransferase: SmuNN2025_0900.
Adenylyl-[sulfur-carrier protein] => Thiocarboxy-[sulfur-carrier protein]. [Enzyme]-S-sulfanylcysteine + Adenylyl-[sulfur-carrier protein] + Reduced acceptor <=> AMP + Thiocarboxy-[sulfur-carrier protein] + [Enzyme]-cysteine + Acceptor (R07461, EC 2.8.1.4). Catalysed by tRNA uracil 4-sulfurtransferase: thiI (SmuNN2025_1172).
Coproporphyrin III => Fe-coproporphyrin III. Fe-coproporphyrin III + 2 H+ <=> Coproporphyrin III + Fe2+ (R11329, EC 4.99.1.9). Catalysed by protoporphyrin/coproporphyrin ferrochelatase: hemG.
Nicotinate D-ribonucleotide => Deamino-NAD+. ATP + Nicotinate D-ribonucleotide <=> Diphosphate + Deamino-NAD+ (R03005, EC 2.7.7.18). Catalysed by nicotinate-nucleotide adenylyltransferase: nadD (SmuNN2025_0339).
Deamino-NAD+ => NAD+. ATP + Deamino-NAD+ + Ammonia <=> AMP + Diphosphate + NAD+ (R00189, EC 6.3.1.5). Catalysed by NAD+ synthase: nadE (SmuNN2025_1503).
D-Fructose 6-phosphate => D-Mannose 6-phosphate. D-Mannose 6-phosphate <=> D-Fructose 6-phosphate (R00772, EC 5.3.1.8). Catalysed by mannose-6-phosphate isomerase: manA (SmuNN2025_0298).
7,8-Dihydroneopterin => 6-(Hydroxymethyl)-7,8-dihydropterin. 7,8-Dihydroneopterin <=> Glycolaldehyde + 6-(Hydroxymethyl)-7,8-dihydropterin (R03504, EC 4.1.2.25). Catalysed by 7,8-dihydroneopterin aldolase/epimerase/oxygenase: folA (SmuNN2025_1051).
6-(Hydroxymethyl)-7,8-dihydropterin => Dihydropteroate. 6-(Hydroxymethyl)-7,8-dihydropterin + 4-Aminobenzoate <=> Dihydropteroate + H2O (R03066, EC 2.5.1.15). Catalysed by dihydropteroate synthase: folP (SmuNN2025_1052).
6-Hydroxymethyl-7,8-dihydropterin diphosphate => Dihydropteroate. 6-Hydroxymethyl-7,8-dihydropterin diphosphate + 4-Aminobenzoate <=> Diphosphate + Dihydropteroate (R03067, EC 2.5.1.15). Catalysed by dihydropteroate synthase: folP.
Dihydropteroate => Dihydrofolate. ATP + Dihydropteroate + L-Glutamate <=> ADP + Orthophosphate + Dihydrofolate (R02237, EC 6.3.2.12, 6.3.2.17). Catalysed by dihydrofolate synthase / folylpolyglutamate synthase: folC (SmuNN2025_1054), fol (SmuNN2025_1175).
Dihydrofolate <=> Tetrahydrofolate. Tetrahydrofolate + NAD+ <=> Dihydrofolate + NADH + H+ (R00936, EC 1.5.1.3). Catalysed by dihydrofolate reductase: dfrA (SmuNN2025_1081).
Dihydrofolate <=> Tetrahydrofolate. Tetrahydrofolate + NADP+ <=> Dihydrofolate + NADPH + H+ (R00939, EC 1.5.1.3). Catalysed by dihydrofolate reductase: dfrA.
D-Glucose 1-phosphate => UDP-glucose. UTP + D-Glucose 1-phosphate <=> Diphosphate + UDP-glucose (R00289, EC 2.7.7.9). Catalysed by UTP--glucose-1-phosphate uridylyltransferase: SmuNN2025_1627.
2-Oxo-3-hydroxy-4-phosphobutanoate <=> O-Phospho-4-hydroxy-L-threonine. O-Phospho-4-hydroxy-L-threonine + 2-Oxoglutarate <=> 2-Oxo-3-hydroxy-4-phosphobutanoate + L-Glutamate (R05085, EC 2.6.1.52). Catalysed by phosphoserine aminotransferase: serC (SmuNN2025_0461).
Thiamine => Thiamin diphosphate. ATP + Thiamine <=> AMP + Thiamin diphosphate (R00619, EC 2.7.6.2). Catalysed by thiamine pyrophosphokinase: SmuNN2025_1597.
L-Valine <=> 3-Methyl-2-oxobutanoic acid. L-Valine + 2-Oxoglutarate <=> 3-Methyl-2-oxobutanoic acid + L-Glutamate (R01214, EC 2.6.1.42). Catalysed by branched-chain amino acid aminotransferase: ilvE (SmuNN2025_0846).
Phylloquinone => Phylloquinol. Phylloquinone + NADH + H+ <=> Phylloquinol + NAD+ (R03816, EC 1.6.5.2). Catalysed by NAD(P)H dehydrogenase (quinone): SmuNN2025_0681; NAD(P)H dehydrogenase (quinone): SmuNN2025_1212.
GTP => 7,8-Dihydroneopterin 3'-triphosphate. GTP + H2O <=> 7,8-Dihydroneopterin 3'-triphosphate + Formate (R00424, EC 3.5.4.16). Catalysed by GTP cyclohydrolase IA: folE (SmuNN2025_1053).
7,8-Dihydroneopterin 3'-triphosphate => 6-Pyruvoyltetrahydropterin. 7,8-Dihydroneopterin 3'-triphosphate <=> 6-Pyruvoyltetrahydropterin + Triphosphate (R04286, EC 4.2.3.12). Catalysed by 6-pyruvoyltetrahydropterin/6-carboxytetrahydropterin synthase: SmuNN2025_1107.
Menaquinone => Menaquinol. Menaquinone + H+ + NADH <=> Menaquinol + NAD+ (R02964, EC 1.6.5.2). Catalysed by NAD(P)H dehydrogenase (quinone): SmuNN2025_0681; NAD(P)H dehydrogenase (quinone): SmuNN2025_1212.
NAD+ => NADP+. ATP + NAD+ <=> ADP + NADP+ (R00104, EC 2.7.1.23). Catalysed by NAD+ kinase: ppnK (SmuNN2025_0988).
Dihydrofolate <=> Folate. Dihydrofolate + NAD+ <=> Folate + NADH + H+ (R02235, EC 1.5.1.3). Catalysed by dihydrofolate reductase: dfrA.
Folate => Tetrahydrofolate. Tetrahydrofolate + 2 NAD+ <=> Folate + 2 NADH + 2 H+ (R00937, EC 1.5.1.3). Catalysed by dihydrofolate reductase: dfrA.
Tetrahydrofolate <=> THF-L-glutamate. ATP + Tetrahydrofolate + L-Glutamate <=> ADP + Orthophosphate + THF-L-glutamate (R00942, EC 6.3.2.17). Catalysed by dihydrofolate synthase / folylpolyglutamate synthase: folC, fol.
Folate => Tetrahydrofolate. Tetrahydrofolate + 2 NADP+ <=> Folate + 2 NADPH + 2 H+ (R00940, EC 1.5.1.3). Catalysed by dihydrofolate reductase: dfrA.
Dihydrofolate <=> Folate. Dihydrofolate + NADP+ <=> Folate + NADPH + H+ (R02236, EC 1.5.1.3). Catalysed by dihydrofolate reductase: dfrA.
Enzyme N6-(dihydrolipoyl)lysine <=> Enzyme N6-(lipoyl)lysine. Enzyme N6-(dihydrolipoyl)lysine + NAD+ <=> Enzyme N6-(lipoyl)lysine + NADH + H+ (R07618, EC 1.8.1.4). Catalysed by dihydrolipoyl dehydrogenase: adhD (SmuNN2025_0118), pdhD (SmuNN2025_0677).
Pyridoxal <=> Pyridoxal phosphate. ATP + Pyridoxal <=> ADP + Pyridoxal phosphate (R00174, EC 2.7.1.35). Catalysed by pyridoxine kinase: SmuNN2025_0071, SmuNN2025_1075.
L-Methionine => S-Adenosyl-L-methionine. Orthophosphate + Diphosphate + S-Adenosyl-L-methionine <=> ATP + L-Methionine + H2O (R00177, EC 2.5.1.6). Catalysed by S-adenosylmethionine synthetase: metK (SmuNN2025_0537), SmuNN2025_1647.
Nicotinate => Nicotinate D-ribonucleotide. Nicotinate D-ribonucleotide + Diphosphate + ADP + Orthophosphate <=> Nicotinate + 5-Phospho-alpha-D-ribose 1-diphosphate + ATP + H2O + H+ (R01724, EC 6.3.4.21). Catalysed by nicotinate phosphoribosyltransferase: SmuNN2025_1504.
Pyridoxine <=> Pyridoxine phosphate. ATP + Pyridoxine <=> ADP + Pyridoxine phosphate (R01909, EC 2.7.1.35). Catalysed by pyridoxine kinase: SmuNN2025_0071, SmuNN2025_1075.
L-Cysteine => [Enzyme]-S-sulfanylcysteine. [Enzyme]-cysteine + L-Cysteine <=> [Enzyme]-S-sulfanylcysteine + L-Alanine (R07460, EC 2.8.1.7). Catalysed by cysteine desulfurase: SmuNN2025_0984, SmuNN2025_1173.
Octanoic acid => [Lipoyl-carrier protein E2]-N6-octanoyl-L-lysine. ATP + Octanoic acid + Lipoyl-carrier protein E2 <=> [Lipoyl-carrier protein E2]-N6-octanoyl-L-lysine + AMP + Diphosphate (R12429, EC 6.3.1.20). Catalysed by lipoate---protein ligase: lplA (SmuNN2025_0119).
7,8-Dihydrobiopterin => Tetrahydrobiopterin. Tetrahydrobiopterin + NADP+ <=> 7,8-Dihydrobiopterin + NADPH + H+ (R11765, EC 1.5.1.3). Catalysed by dihydrofolate reductase: dfrA.
THF-polyglutamate <=> THF-polyglutamate. ATP + THF-polyglutamate(n) + L-Glutamate <=> ADP + Orthophosphate + THF-polyglutamate(n+1) (R04241, EC 6.3.2.17). Catalysed by dihydrofolate synthase / folylpolyglutamate synthase: folC, fol.

## Other genes on the map
folK (SmuNN2025_1050): putative 2-amino-4-hydroxy-6-hydroxymethylpteridine pyrophosphokinase [K00950; EC 2.7.6.3]

## Modules complete in this genome
C1-unit interconversion, prokaryotes (M00140)
Coenzyme A biosynthesis, pantothenate => CoA (M00120)
